Amino sugar and nucleotide sugar metabolism in Azospirillum lipoferum (strain 4B)
Subsystem of Path2Models BMID000000140356, a genome-scale metabolic model of Azospirillum lipoferum (strain 4B). It holds 43 reactions and 69 genes.
The model assigns no subsystems; reactions are grouped by the KEGG pathway of their KEGG reaction, so a group may be only a fragment of its pathway. Arrows are two-way because the pipeline did not curate directions.

reaction | equation | compartment | EC | gene rule | PMID
D-mannose 6-phosphate 1,6-phosphomutase | alpha-D-mannose 1-phosphate(2-) ⇌ D-mannopyranose 6-phosphate(2-) | intracellular | 5.4.2.8 | AZOLI_p40165 or MetaCyc_GJAA_5235_MONOMER | -
D-mannose-6-phosphate aldose-ketose-isomerase | beta-D-fructofuranose 6-phosphate(2-) ⇌ D-mannopyranose 6-phosphate(2-) | intracellular | 5.3.1.8 | MetaCyc_GJAA_6275_MONOMER | -
GDP-L-fucose:NADP+ 4-oxidoreductase (3,5-epimerizing) | H(+) + GDP-4-dehydro-6-deoxy-alpha-D-mannose(2-) + NADPH ⇌ GDP-beta-L-fucose(2-) + NADP(+) | intracellular | 1.1.1.271 | AZOLI_p40387 or AZOLI_p60007 or AZOLI_p60017 or MetaCyc_GJAA_5446_MONOMER | -
UDP-N-acetylmuramate:NADP+ oxidoreductase | H(+) + UDP-N-acetyl-3-O-(1-carboxylatovinyl)-alpha-D-glucosamine + NADPH ⇌ NADP(+) + UDP-N-acetyl-alpha-D-muramate | intracellular | 1.1.1.158 | AZOLI_2133 or MetaCyc_GJAA_1970_MONOMER | -
CDP-4-dehydro-3,6-dideoxy-D-glucose:NADP+ 3-oxydoreductase | H(+) + CDP-4-dehydro-6-deoxy-D-glucose(2-) + NADPH ⇌ CDP-4-dehydro-3,6-dideoxy-D-glucose(2-) + H2O + NADP(+) | intracellular | 1.17.1.1 | AZOLI_p60037 | -
CDP-4-dehydro-3,6-dideoxy-D-glucose:NAD+ 3-oxydoreductase | H(+) + NADH(2-) + CDP-4-dehydro-6-deoxy-D-glucose(2-) ⇌ CDP-4-dehydro-3,6-dideoxy-D-glucose(2-) + H2O + NAD(+) | intracellular | 1.17.1.1 | AZOLI_p60037 | -
UDP-glucose:NAD+ 6-oxidoreductase | H2O + UDP-D-glucose(2-) + 2 NAD(+) ⇌ 3 H(+) + 2 NADH(2-) + UDP-alpha-D-glucuronate(3-) | intracellular | 1.1.1.22 | AZOLI_p40164 or AZOLI_p60193 or MetaCyc_GJAA_6285_MONOMER or MetaCyc_GJAA_5234_MONOMER or MetaCyc_GJAA_5444_MONOMER | -
UDP-N-acetyl-D-mannosamine:NAD+ 1-oxidoreductase | H2O + 2 NAD(+) + UDP-N-acetyl-alpha-D-mannosamine ⇌ 3 H(+) + 2 NADH(2-) + UDP-N-acetyl-alpha-D-mannosaminouronate | intracellular | 1.1.1.336 | AZOLI_p40385 | -
UDP-N-acetylmuramate:NADP+ oxidoreductase | H(+) + NADH(2-) + UDP-N-acetyl-3-O-(1-carboxylatovinyl)-alpha-D-glucosamine ⇌ UDP-N-acetyl-alpha-D-muramate + NAD(+) | intracellular | 1.1.1.158 | AZOLI_2133 | -
UDP-N-acetyl-D-glucosamine:NAD+ 6-oxidoreductase | H2O + UDP-N-acetyl-alpha-D-glucosamine(2-) + 2 NAD(+) ⇌ 3 H(+) + 2 NADH(2-) + UDP-N-2-acetamido-2-deoxy-alpha-D-glucuronate | intracellular | 1.1.1.136 | AZOLI_p60211 | -
UDP-glucuronate 4-epimerase | UDP-alpha-D-galacturonate ⇌ UDP-alpha-D-glucuronate(3-) | intracellular | 5.1.3.6 | AZOLI_2265 | -
UDP-D-glucuronate carboxy-lyase (UDP-D-xylose-forming) | H(+) + UDP-alpha-D-glucuronate(3-) ⇌ CO(2) + UDP-alpha-D-xylose | intracellular | 4.1.1.35 | MetaCyc_GJAA_6284_MONOMER | -
GDP-mannose 4,6-hydro-lyase (GDP-4-dehydro-6-deoxy-D-mannose-forming) | H2O + GDP-4-dehydro-6-deoxy-alpha-D-mannose(2-) ⇌ GDP-alpha-D-mannose | intracellular | 4.2.1.47 | AZOLI_p60265 or MetaCyc_GJAA_6348_MONOMER | -
GTP:alpha-D-mannose-1-phosphate guanylyltransferase | H(+) + GTP + alpha-D-mannose 1-phosphate(2-) ⇌ diphosphate(3-) + GDP-alpha-D-mannose | intracellular | 2.7.7.13 | MetaCyc_GJAA_6275_MONOMER | -
UTP:alpha-D-glucose-1-phosphate uridylyltransferase | H(+) + diphosphate(3-) + UDP-D-glucose(2-) ⇌ H(+) + UTP (3-) + alpha-D-glucose 1-phosphate(2-) | intracellular | 2.7.7.9 | AZOLI_p40163 or MetaCyc_GJAA_5233_MONOMER | -
CTP:alpha-D-glucose-1-phosphate cytidylyltransferase | H(+) + diphosphate(3-) + CDP-D-glucose(2-) ⇌ H(+) + CTP(3-) + alpha-D-glucose 1-phosphate(2-) | intracellular | 2.7.7.33 | AZOLI_p60139 or MetaCyc_GJAA_6241_MONOMER | -
CTP:N-acetylneuraminate cytidylyltransferase | H(+) + diphosphate(3-) + CMP-N-acetyl-beta-neuraminate ⇌ N-acetylneuraminate + CTP(3-) | intracellular | 2.7.7.43 | AZOLI_p60076 or AZOLI_p60140 | -
phosphoenolpyruvate:N-acetyl-D-mannosamine C-(1-carboxyvinyl)transferase (phosphate-hydrolysing, 2-carboxy-2-oxoethyl-forming) | H2O + N-acetyl-alpha-D-mannosamine + phosphoenolpyruvate ⇌ N-acetylneuraminate + phosphate | intracellular | 2.5.1.56, 4.1.3.19 | AZOLI_p10576 or AZOLI_p60097 | -
CTP:N-glycoloylneuraminate cytidylyltransferase | H(+) + diphosphate(3-) + CMP-N-glycoloyl-beta-neuraminate(2-) ⇌ N-glycoloylneuraminate + CTP(3-) | intracellular | 2.7.7.43 | AZOLI_p60076 or AZOLI_p60140 | -
ATP:alpha-D-glucose-1-phosphate adenylyltransferase | H(+) + ATP + alpha-D-glucose 1-phosphate(2-) ⇌ diphosphate(3-) + ADP-D-glucose | intracellular | 2.7.7.27 | AZOLI_0122 or MetaCyc_GJAA_112_MONOMER | -
UTP:N-acetyl-alpha-D-glucosamine-1-phosphate uridylyltransferase | H(+) + diphosphate(3-) + UDP-N-acetyl-alpha-D-glucosamine(2-) ⇌ H(+) + UTP (3-) + N-acetyl-alpha-D-glucosamine 1-phosphate(2-) | intracellular | 2.7.7.23 | AZOLI_p10414 or MetaCyc_GJAA_3317_MONOMER | -
Acetyl-CoA:D-glucosamine-1-phosphate N-acetyltransferase | H(+) + CoA + N-acetyl-alpha-D-glucosamine 1-phosphate(2-) ⇌ acetyl-CoA(4-) + alpha-D-glucosamine 1-phosphate(1-) | intracellular | 2.3.1.157 | AZOLI_p10414 or MetaCyc_GJAA_3317_MONOMER | -
acetyl-CoA:D-glucosamine-6-phosphate N-acetyltransferase | H(+) + CoA + N-acetyl-D-glucosamine 6-phosphate ⇌ acetyl-CoA(4-) + 2-ammonio-2-deoxy-D-glucopyranose 6-phosphate(1-) | intracellular | 2.3.1.4 | AZOLI_p20574 | -
L-glutamine:D-fructose-6-phosphate isomerase (deaminating) | L-glutamine zwitterion + beta-D-fructofuranose 6-phosphate(2-) ⇌ 2-ammonio-2-deoxy-D-glucopyranose 6-phosphate(1-) + L-glutamate | intracellular | 2.6.1.16 | AZOLI_p10413 or AZOLI_p20575 or AZOLI_2899 or MetaCyc_GJAA_4356_MONOMER or MetaCyc_GJAA_3316_MONOMER | -
N-Acetyl-D-glucosamine-6-phosphate amidohydrolase | H2O + N-acetyl-D-glucosamine 6-phosphate ⇌ acetate + 2-ammonio-2-deoxy-D-glucopyranose 6-phosphate(1-) | intracellular | 3.5.1.25 | AZOLI_p20574 or MetaCyc_GJAA_4355_MONOMER | -
D-Glucosamine 1-phosphate 1,6-phosphomutase | alpha-D-glucosamine 1-phosphate(1-) ⇌ 2-ammonio-2-deoxy-D-glucopyranose 6-phosphate(1-) | intracellular | 5.4.2.10, 5.4.2.2 | AZOLI_p50061 or MetaCyc_GJAA_5745_MONOMER | -
D-glucosamine-6-phosphate aminohydrolase (ketol isomerizing) | H2O + 2-ammonio-2-deoxy-D-glucopyranose 6-phosphate(1-) ⇌ NH4(+) + beta-D-fructofuranose 6-phosphate(2-) | intracellular | 3.5.99.6 | AZOLI_2899 or AZOLI_p10413 or AZOLI_p20575 | -
alpha-D-Glucose 6-phosphate ketol-isomerase | beta-D-fructofuranose 6-phosphate(2-) ⇌ alpha-D-glucose 6-phosphate(2-) | intracellular | 5.3.1.9 | AZOLI_0602 or MetaCyc_GJAA_562_MONOMER | -
Protein-N(pai)-phosphohistidine:sugar N(pai)-phosphotransferase | 2 H(+) + alpha-D-glucose 6-phosphate(2-) + Protein histidine ⇌ D-glucopyranose + Protein N(pi)-phospho-L-histidine | intracellular | 2.7.1.69 | AZOLI_p20577 | -
Protein-N(pai)-phosphohistidine:sugar N(pai)-phosphotransferase | 2 H(+) + N-acetyl-D-glucosamine 6-phosphate + Protein histidine ⇌ N-acetyl-D-glucosamine + Protein N(pi)-phospho-L-histidine | intracellular | 2.7.1.69 | AZOLI_p20570 | -
chitobiose N-acetylglucosaminohydrolase | N,N'-diacetylchitobiose + H2O ⇌ 2 N-acetyl-D-glucosamine | intracellular | 3.2.1.52 | AZOLI_p10769 or MetaCyc_GJAA_3627_MONOMER | -
ATP:alpha-D-glucose 6-phosphotransferase | H(+) + alpha-D-glucose 6-phosphate(2-) + ADP ⇌ ATP + alpha-D-glucose | intracellular | 2.7.1.1, 2.7.1.2 | AZOLI_0164 | -
Polyphosphate:D-glucose 6-phosphotransferase | an oligophosphate + alpha-D-glucose ⇌ an oligophosphate + alpha-D-glucose 6-phosphate(2-) | intracellular | 2.7.1.63 | AZOLI_0164 | -
alpha-D-Glucose 1-phosphate 1,6-phosphomutase | alpha-D-glucose 6-phosphate(2-) ⇌ alpha-D-glucose 1-phosphate(2-) | intracellular | 5.4.2.10, 5.4.2.2, 5.4.2.5, 5.4.2.6, 5.4.2.8 | MetaCyc_GJAA_5235_MONOMER | -
UDP-glucose:alpha-D-galactose-1-phosphate uridylyltransferase | alpha-D-galactose 1-phosphate(2-) + UDP-D-glucose(2-) ⇌ alpha-D-glucose 1-phosphate(2-) + UDP-alpha-D-galactose | intracellular | 2.7.7.12 | - | -
UDP-glucose 4-epimerase | UDP-D-glucose(2-) ⇌ UDP-alpha-D-galactose | intracellular | 5.1.3.2 | AZOLI_p10203 or AZOLI_p20384 or AZOLI_p30196 or AZOLI_p40386 or AZOLI_p50349 or AZOLI_p60194 or AZOLI_p60252 or MetaCyc_GJAA_6286_MONOMER or MetaCyc_GJAA_4187_MONOMER or MetaCyc_GJAA_2094_MONOMER | -
ATP:D-fructose 6-phosphotransferase | H(+) + ADP + beta-D-fructofuranose 6-phosphate(2-) ⇌ beta-D-fructofuranose + ATP | intracellular | 2.7.1.1, 2.7.1.4 | AZOLI_0398 or AZOLI_p50169 or MetaCyc_GJAA_5847_MONOMER or MetaCyc_GJAA_375_MONOMER | -
Phosphoenolpyruvate:UDP-N-acetyl-D-glucosamine 1-carboxyvinyl-transferase | UDP-N-acetyl-alpha-D-glucosamine(2-) + phosphoenolpyruvate ⇌ UDP-N-acetyl-3-O-(1-carboxylatovinyl)-alpha-D-glucosamine + phosphate | intracellular | 2.5.1.7 | AZOLI_2260 or MetaCyc_GJAA_2089_MONOMER | -
N-acetylmuramate 6-phosphate hydro-lyase (N-acetyl-D-glucosamine 6-phosphate forming) | (R)-lactate + N-acetyl-D-glucosamine 6-phosphate ⇌ N-acetyl-beta-muramate 6-phosphate + H2O | intracellular | 4.2.1.126 | AZOLI_p20571 or MetaCyc_GJAA_4352_MONOMER | -
CDP-3,6-dideoxy-D-glucose 2-epimerase | CDP-3,6-dideoxy-D-mannose(2-) ⇌ CDP-3,6-dideoxy-D-glucose(2-) | intracellular | 5.1.3.10 | AZOLI_p50348 | -
phosphoenolpyruvate:N-acetyl-D-mannosamine-6-phosphate C-(1-carboxyvinyl)transferase (phosphate-hydrolysing, 2-carboxy-2-oxoethyl-forming) | N-acetyl-D-mannosamine-6-phosphate + H2O + phosphoenolpyruvate ⇌ N-acetylneuraminate-9-phosphate + phosphate | intracellular | 2.5.1.56, 2.5.1.57 | AZOLI_p10576 or AZOLI_p60097 | -
UDP-N-acetyl-D-glucosamine 2-epimerase | H2O + UDP-N-acetyl-alpha-D-glucosamine(2-) ⇌ H(+) + UDP + N-acetyl-alpha-D-mannosamine | intracellular | 3.2.1.-, 3.2.1.183, 5.1.3.14 | MetaCyc_GJAA_6194_MONOMER | -
UDP-N-acetyl-D-glucosamine 2-epimerase | UDP-N-acetyl-alpha-D-glucosamine(2-) ⇌ UDP-N-acetyl-alpha-D-mannosamine | intracellular | 5.1.3.14 | MetaCyc_GJAA_6194_MONOMER | -

Genes: AZOLI_p20577, AZOLI_0602, MetaCyc_GJAA_562_MONOMER, AZOLI_0164, AZOLI_p40163, MetaCyc_GJAA_5233_MONOMER, AZOLI_p40164, AZOLI_p60193, MetaCyc_GJAA_6285_MONOMER, MetaCyc_GJAA_5234_MONOMER, MetaCyc_GJAA_5444_MONOMER, AZOLI_0398, AZOLI_p50169, MetaCyc_GJAA_5847_MONOMER, MetaCyc_GJAA_375_MONOMER, AZOLI_p40165, MetaCyc_GJAA_5235_MONOMER, AZOLI_p40387, AZOLI_p60007, AZOLI_p60017, MetaCyc_GJAA_5446_MONOMER, AZOLI_p60265, MetaCyc_GJAA_6348_MONOMER, AZOLI_p10203, AZOLI_p20384, AZOLI_p30196, AZOLI_p40386, AZOLI_p50349, AZOLI_p60194, AZOLI_p60252, MetaCyc_GJAA_6286_MONOMER, MetaCyc_GJAA_4187_MONOMER, MetaCyc_GJAA_2094_MONOMER, AZOLI_p10413, AZOLI_p20575, AZOLI_2899, MetaCyc_GJAA_4356_MONOMER, MetaCyc_GJAA_3316_MONOMER, AZOLI_p60139, MetaCyc_GJAA_6241_MONOMER, AZOLI_2265, AZOLI_0122, MetaCyc_GJAA_112_MONOMER, AZOLI_p10414, MetaCyc_GJAA_3317_MONOMER, AZOLI_p60076, AZOLI_p60140, AZOLI_p20574, MetaCyc_GJAA_4355_MONOMER, AZOLI_p50061, MetaCyc_GJAA_5745_MONOMER, AZOLI_p40385, AZOLI_2260, MetaCyc_GJAA_2089_MONOMER, AZOLI_2133, MetaCyc_GJAA_1970_MONOMER, AZOLI_p10576, AZOLI_p60097, AZOLI_p20571, MetaCyc_GJAA_4352_MONOMER, AZOLI_p60211, AZOLI_p50348, AZOLI_p10769, MetaCyc_GJAA_3627_MONOMER, AZOLI_p20570, AZOLI_p60037, MetaCyc_GJAA_6284_MONOMER, MetaCyc_GJAA_6275_MONOMER, MetaCyc_GJAA_6194_MONOMER